Sphingolipid metabolism in an organism or community that the file does not name
Subsystem of workspaceWorkingMsiModel25Aug (franciscozorrilla/Chalmers-iGEM2018), a genome-scale metabolic model of an organism or community that the file does not name. It holds 60 reactions and 15 genes.

- H2O + mannosylinositol phosphorylceramide A (C24) => ceramide-1 (C24) + mannose-1D-myo-inositol 1-phosphate in the system. IPS phospholipase C (EC 3.1.4.-), encoded by KQC44330.1. Reaction included by getModelFromHomology
- ceramide-1 (C24) + H+ + NADPH + oxygen => ceramide-2 (C24) + H2O + NADP(+) in the system. ceramide-1 hydroxylase (24C) (EC 1.-.-.-), encoded by KQC44697.1. Reaction included by getModelFromHomology
- ceramide-2 (C24) => lignoceric acid + phytosphingosine in the system. dihydroceramidase (EC 3.5.1.-), encoded by KQC40544.1 or KQC45585.1. Reaction included by getModelFromHomology
- lignoceric acid + sphinganine <=> ceramide-1 (C24) in the system. dihydroceramidase (EC 3.5.1.-), encoded by KQC40544.1 or KQC45585.1. Reaction included by getModelFromHomology
- lignoceric acid + phytosphingosine => ceramide-2 (C24) in the system. phytoceramidase (EC 3.5.1.-), encoded by KQC40544.1 or KQC45585.1. Reaction included by getModelFromHomology
- phytosphingosine + tetracosanoyl-CoA => ceramide-2 (C24) + CoA + H+ in the system. ceramide-2 synthase (24C) (EC 2.3.1.24), encoded by (KQC43577.1 and KQC42043.1) or KQC42638.1. Reaction included by getModelFromHomology
- hexacosanoyl-CoA + phytosphingosine => ceramide-2 (C26) + CoA + H+ in the system. ceramide-2 synthase (26C) (EC 2.3.1.24), encoded by (KQC43577.1 and KQC42043.1) or KQC42638.1. Reaction included by getModelFromHomology
- ceramide-2 (C26) => cerotic acid + phytosphingosine in the system. dihydroceramidase (EC 3.5.1.-), encoded by KQC40544.1 or KQC45585.1. Reaction included by getModelFromHomology
- cerotic acid + sphinganine <=> ceramide-1 (C26) in the system. dihydroceramidase (EC 3.5.1.-), encoded by KQC40544.1 or KQC45585.1. Reaction included by getModelFromHomology
- ceramide-1 (C26) + H+ + NADPH + oxygen => ceramide-2 (C26) + H2O + NADP(+) in the system. ceramide-1 hydroxylase (26C) (EC 1.-.-.-), encoded by KQC44697.1. Reaction included by getModelFromHomology
- ATP + phytosphingosine => ADP + H+ + phytosphingosine 1-phosphate in the system. sphingolipid long chain base kinase (phytosphingosine) (EC 2.7.1.91), encoded by KQC40989.1 or KQC42353.1. Reaction included by getModelFromHomology
- phytosphingosine 1-phosphate => 2-hydroxyhexadecanal + O-phosphoethanolamine in the system. Phytosphingosine phosphate lyase (EC 4.1.2.27), encoded by KQC44700.1. Reaction included by getModelFromHomology
- H2O + phytosphingosine 1-phosphate => phosphate + phytosphingosine in the system. sphingoid base-phosphate phosphatase (phytosphingosine 1-phosphate) (EC 3.1.3.-), encoded by KQC42582.1 or KQC43093.1. Reaction included by getModelFromHomology
- H2O + mannosylinositol phosphorylceramide A (C26) => ceramide-1 (C26) + mannose-1D-myo-inositol 1-phosphate in the system. IPS phospholipase C (EC 3.1.4.-), encoded by KQC44330.1. Reaction included by getModelFromHomology
- H2O + mannosylinositol phosphorylceramide B' (C24) => ceramide-2' (C24) + mannose-1D-myo-inositol 1-phosphate in the system. IPS phospholipase C (EC 3.1.4.-), encoded by KQC44330.1. Reaction included by getModelFromHomology
- H2O + mannosylinositol phosphorylceramide B' (C26) => ceramide-2' (C26) + mannose-1D-myo-inositol 1-phosphate in the system. IPS phospholipase C (EC 3.1.4.-), encoded by KQC44330.1. Reaction included by getModelFromHomology
- H2O + mannosylinositol phosphorylceramide B (C24) => ceramide-2 (C24) + mannose-1D-myo-inositol 1-phosphate in the system. IPS phospholipase C (EC 3.1.4.-), encoded by KQC44330.1. Reaction included by getModelFromHomology
- H2O + mannosylinositol phosphorylceramide B (C26) => ceramide-2 (C26) + mannose-1D-myo-inositol 1-phosphate in the system. IPS phospholipase C (EC 3.1.4.-), encoded by KQC44330.1. Reaction included by getModelFromHomology
- H2O + mannosylinositol phosphorylceramide C (C24) => ceramide-3 (C24) + mannose-1D-myo-inositol 1-phosphate in the system. IPS phospholipase C (EC 3.1.4.-), encoded by KQC44330.1. Reaction included by getModelFromHomology
- H2O + mannosylinositol phosphorylceramide C (C26) => ceramide-3 (C26) + mannose-1D-myo-inositol 1-phosphate in the system. IPS phospholipase C (EC 3.1.4.-), encoded by KQC44330.1. Reaction included by getModelFromHomology
- H2O + mannosylinositol phosphorylceramide D (C24) => ceramide-4 (C24) + mannose-1D-myo-inositol 1-phosphate in the system. IPS phospholipase C (EC 3.1.4.-), encoded by KQC44330.1. Reaction included by getModelFromHomology
- H2O + mannosylinositol phosphorylceramide D (C26) => ceramide-4 (C26) + mannose-1D-myo-inositol 1-phosphate in the system. IPS phospholipase C (EC 3.1.4.-), encoded by KQC44330.1. Reaction included by getModelFromHomology
- H2O + inositol phosphomannosylinositol phosphoceramide A (C24) => ceramide-1 (C24) + mannose-(1D-myo-inositol 1-phosphate)2 in the system. IPS phospholipase C (EC 3.1.4.-), encoded by KQC44330.1. Reaction included by getModelFromHomology
- H2O + inositol phosphomannosylinositol phosphoceramide A (C26) => ceramide-1 (C26) + mannose-(1D-myo-inositol 1-phosphate)2 in the system. IPS phospholipase C (EC 3.1.4.-), encoded by KQC44330.1. Reaction included by getModelFromHomology
- H2O + inositol phosphomannosylinositol phosphoceramide B' (C24) => ceramide-2' (C24) + mannose-(1D-myo-inositol 1-phosphate)2 in the system. IPS phospholipase C (EC 3.1.4.-), encoded by KQC44330.1. Reaction included by getModelFromHomology
- H2O + inositol phosphomannosylinositol phosphoceramide B' (C26) => ceramide-2' (C26) + mannose-(1D-myo-inositol 1-phosphate)2 in the system. IPS phospholipase C (EC 3.1.4.-), encoded by KQC44330.1. Reaction included by getModelFromHomology
- H2O + inositol phosphomannosylinositol phosphoceramide B (C24) => ceramide-2 (C24) + mannose-(1D-myo-inositol 1-phosphate)2 in the system. IPS phospholipase C (EC 3.1.4.-), encoded by KQC44330.1. Reaction included by getModelFromHomology
- H2O + inositol phosphomannosylinositol phosphoceramide B (C26) => ceramide-2 (C26) + mannose-(1D-myo-inositol 1-phosphate)2 in the system. IPS phospholipase C (EC 3.1.4.-), encoded by KQC44330.1. Reaction included by getModelFromHomology
- H2O + inositol phosphomannosylinositol phosphoceramide C (C24) => ceramide-3 (C24) + mannose-(1D-myo-inositol 1-phosphate)2 in the system. IPS phospholipase C (EC 3.1.4.-), encoded by KQC44330.1. Reaction included by getModelFromHomology
- H2O + inositol phosphomannosylinositol phosphoceramide C (C26) => ceramide-3 (C26) + mannose-(1D-myo-inositol 1-phosphate)2 in the system. IPS phospholipase C (EC 3.1.4.-), encoded by KQC44330.1. Reaction included by getModelFromHomology
- H2O + inositol phosphomannosylinositol phosphoceramide D (C24) => ceramide-4 (C24) + mannose-(1D-myo-inositol 1-phosphate)2 in the system. IPS phospholipase C (EC 3.1.4.-), encoded by KQC44330.1. Reaction included by getModelFromHomology
- H2O + inositol phosphomannosylinositol phosphoceramide D (C26) => ceramide-4 (C26) + mannose-(1D-myo-inositol 1-phosphate)2 in the system. IPS phospholipase C (EC 3.1.4.-), encoded by KQC44330.1. Reaction included by getModelFromHomology
- H2O + inositol-P-ceramide A (C24) => 1D-myo-inositol 3-phosphate + ceramide-1 (C24) in the system. IPS phospholipase C (EC 3.1.4.-), encoded by KQC44330.1. Reaction included by getModelFromHomology
- H2O + inositol-P-ceramide A (C26) => 1D-myo-inositol 3-phosphate + ceramide-1 (C26) in the system. IPS phospholipase C (EC 3.1.4.-), encoded by KQC44330.1. Reaction included by getModelFromHomology
- H2O + inositol-P-ceramide B' (C24) => 1D-myo-inositol 3-phosphate + ceramide-2' (C24) in the system. IPS phospholipase C (EC 3.1.4.-), encoded by KQC44330.1. Reaction included by getModelFromHomology
- H2O + inositol-P-ceramide B' (C26) => 1D-myo-inositol 3-phosphate + ceramide-2' (C26) in the system. IPS phospholipase C (EC 3.1.4.-), encoded by KQC44330.1. Reaction included by getModelFromHomology
- H2O + inositol-P-ceramide B (C24) => 1D-myo-inositol 3-phosphate + ceramide-2 (C24) in the system. IPS phospholipase C (EC 3.1.4.-), encoded by KQC44330.1. Reaction included by getModelFromHomology
- H2O + inositol-P-ceramide B (C26) => 1D-myo-inositol 3-phosphate + ceramide-2 (C26) in the system. IPS phospholipase C (EC 3.1.4.-), encoded by KQC44330.1. Reaction included by getModelFromHomology
- H2O + inositol-P-ceramide C (C24) => 1D-myo-inositol 3-phosphate + ceramide-3 (C24) in the system. IPS phospholipase C (EC 3.1.4.-), encoded by KQC44330.1. Reaction included by getModelFromHomology
- H2O + inositol-P-ceramide C (C26) => 1D-myo-inositol 3-phosphate + ceramide-3 (C26) in the system. IPS phospholipase C (EC 3.1.4.-), encoded by KQC44330.1. Reaction included by getModelFromHomology
- H2O + inositol-P-ceramide D (C24) => 1D-myo-inositol 3-phosphate + ceramide-4 (C24) in the system. IPS phospholipase C (EC 3.1.4.-), encoded by KQC44330.1. Reaction included by getModelFromHomology
- H2O + inositol-P-ceramide D (C26) => 1D-myo-inositol 3-phosphate + ceramide-4 (C26) in the system. IPS phospholipase C (EC 3.1.4.-), encoded by KQC44330.1. Reaction included by getModelFromHomology
- H2O + inositol-P-ceramide A (C24) => 1D-myo-inositol 1-phosphate + ceramide-1 (C24) in the system. IPS phospholipase C (EC 3.1.4.-), encoded by KQC44330.1. Reaction included by getModelFromHomology
- H2O + inositol-P-ceramide A (C26) => 1D-myo-inositol 1-phosphate + ceramide-1 (C26) in the system. IPS phospholipase C (EC 3.1.4.-), encoded by KQC44330.1. Reaction included by getModelFromHomology
- H2O + inositol-P-ceramide B' (C24) => 1D-myo-inositol 1-phosphate + ceramide-2' (C24) in the system. IPS phospholipase C (EC 3.1.4.-), encoded by KQC44330.1. Reaction included by getModelFromHomology
- H2O + inositol-P-ceramide B' (C26) => 1D-myo-inositol 1-phosphate + ceramide-2' (C26) in the system. IPS phospholipase C (EC 3.1.4.-), encoded by KQC44330.1. Reaction included by getModelFromHomology
- H2O + inositol-P-ceramide B (C24) => 1D-myo-inositol 1-phosphate + ceramide-2 (C24) in the system. IPS phospholipase C (EC 3.1.4.-), encoded by KQC44330.1. Reaction included by getModelFromHomology
- H2O + inositol-P-ceramide B (C26) => 1D-myo-inositol 1-phosphate + ceramide-2 (C26) in the system. IPS phospholipase C (EC 3.1.4.-), encoded by KQC44330.1. Reaction included by getModelFromHomology
- H2O + inositol-P-ceramide C (C24) => 1D-myo-inositol 1-phosphate + ceramide-3 (C24) in the system. IPS phospholipase C (EC 3.1.4.-), encoded by KQC44330.1. Reaction included by getModelFromHomology
- H2O + inositol-P-ceramide C (C26) => 1D-myo-inositol 1-phosphate + ceramide-3 (C26) in the system. IPS phospholipase C (EC 3.1.4.-), encoded by KQC44330.1. Reaction included by getModelFromHomology
- H2O + inositol-P-ceramide D (C24) => 1D-myo-inositol 1-phosphate + ceramide-4 (C24) in the system. IPS phospholipase C (EC 3.1.4.-), encoded by KQC44330.1. Reaction included by getModelFromHomology
- H2O + inositol-P-ceramide D (C26) => 1D-myo-inositol 1-phosphate + ceramide-4 (C26) in the system. IPS phospholipase C (EC 3.1.4.-), encoded by KQC44330.1. Reaction included by getModelFromHomology
- L-serine + palmitoyl-CoA => 3-ketosphinganine + CO2 + CoA in the system. serine palmitotransferase (EC 2.3.1.50), encoded by KQC44914.1 and KQC42041.1. Reaction included by getModelFromHomology
- 3-ketosphinganine + 2 H+ + NADPH => NADP(+) + sphinganine in the system. 3-dehydrosphinganine reductase (EC 1.1.1.102), encoded by KQC45662.1. Reaction included by getModelFromHomology
- sphinganine + tetracosanoyl-CoA => ceramide-1 (C24) + CoA + H+ in the system. ceramide-1 synthase (24C) (EC 2.3.1.24), encoded by (KQC43577.1 and KQC42043.1) or KQC42638.1. Reaction included by getModelFromHomology
- hexacosanoyl-CoA + sphinganine => ceramide-1 (C26) + CoA + H+ in the system. ceramide-1 synthase (26C) (EC 2.3.1.24), encoded by (KQC43577.1 and KQC42043.1) or KQC42638.1. Reaction included by getModelFromHomology
- H+ + NADPH + oxygen + sphinganine => H2O + NADP(+) + phytosphingosine in the system. phytosphingosine synthesis (EC 1.-.-.-), encoded by KQC44697.1. Reaction included by getModelFromHomology
- ATP + sphinganine => ADP + H+ + sphinganine 1-phosphate in the system. sphingolipid long chain base kinase (sphinganine) (EC 2.7.1.91), encoded by KQC40989.1 or KQC42353.1. Reaction included by getModelFromHomology
- sphinganine 1-phosphate => hexadecanal + O-phosphoethanolamine in the system. sphinganine phosphate lyase (EC 4.1.2.27), encoded by KQC44700.1. Reaction included by getModelFromHomology
- H2O + sphinganine 1-phosphate => phosphate + sphinganine in the system. sphingoid base-phosphate phosphatase (sphinganine 1-phosphatase) (EC 3.1.3.-), encoded by KQC42582.1 or KQC43093.1. Reaction included by getModelFromHomology